ATP-driven transport in an organism or community that the file does not name
Subsystem of W289_S348.asm1 (Gibbons-Lab/2023_cdiff_venturelli), a genome-scale metabolic model of an organism or community that the file does not name. It holds 13 reactions and 24 genes.
The model file names no subsystems; reactions are grouped by the subsystem or pathway that their identifiers have in BiGG, VMH, KEGG or MetaCyc, so a group may be only a fragment of its pathway.

- L-Arginine [extracellular space] + ATP [cytosol] + H2O [cytosol] → ADP [cytosol] + L-Arginine [cytosol] + H+ [cytosol] + Phosphate [cytosol]. L-arginine transport via ABC system (EC 3.6.3.21), encoded by W289_S348_k141_11_126 or W289_S348_k141_11_149 or W289_S348_k141_11_150 or W289_S348_k141_4_129 or W289_S348_k141_4_130 or (W289_S348_k141_4_128 and W289_S348_k141_4_15).
- L-Asparagine [extracellular space] + ATP [cytosol] + H2O [cytosol] → ADP [cytosol] + L-Asparagine [cytosol] + H+ [cytosol] + Phosphate [cytosol]. L-asparagine transport via ABC system, encoded by W289_S348_k141_11_149 or W289_S348_k141_11_150 or W289_S348_k141_4_129 or W289_S348_k141_4_130.
- ATP [cytosol] + Glycine [extracellular space] + H2O [cytosol] → ADP [cytosol] + Glycine [cytosol] + H+ [cytosol] + Phosphate [cytosol]. Glycine transport via ABC system, encoded by W289_S348_k141_11_149 or W289_S348_k141_11_150 or W289_S348_k141_4_129 or W289_S348_k141_4_130.
- ATP [cytosol] + H2O [cytosol] + L-Lysine [extracellular space] → ADP [cytosol] + H+ [cytosol] + L-Lysine [cytosol] + Phosphate [cytosol]. L-lysine transport via ABC system (EC 3.6.3.21), encoded by W289_S348_k141_11_149 or W289_S348_k141_11_150 or W289_S348_k141_4_129 or W289_S348_k141_4_130.
- ATP [cytosol] + H2O [cytosol] + Sodium [extracellular space] → ADP [cytosol] + H+ [cytosol] + Sodium [cytosol] + Phosphate [cytosol]. NAabc, encoded by W289_S348_k141_11_27 or W289_S348_k141_44_21 or W289_S348_k141_44_22 or W289_S348_k141_52_14.
- ATP [cytosol] + H2O [cytosol] + Nitrate [extracellular space] → ADP [cytosol] + H+ [cytosol] + Nitrate [cytosol] + Phosphate [cytosol]. NO3abc, encoded by W289_S348_k141_34_363 or W289_S348_k141_34_367 or (W289_S348_k141_11_242 and W289_S348_k141_59_87 and W289_S348_k141_59_88) or (W289_S348_k141_11_320 and W289_S348_k141_11_321 and W289_S348_k141_11_322) or (W289_S348_k141_69_34 and W289_S348_k141_69_35 and W289_S348_k141_69_36).
- ATP [cytosol] + H2O [cytosol] + L-Phenylalanine [extracellular space] → ADP [cytosol] + H+ [cytosol] + L-Phenylalanine [cytosol] + Phosphate [cytosol]. PHEabc, encoded by W289_S348_k141_11_149 or W289_S348_k141_11_150 or W289_S348_k141_4_129 or W289_S348_k141_4_130.
- ATP [cytosol] + H2O [cytosol] + Phosphonate [extracellular space] → ADP [cytosol] + H+ [cytosol] + Phosphate [cytosol] + Phosphonate [cytosol]. PPATabc, encoded by W289_S348_k141_33_120 or W289_S348_k141_33_121.
- ATP [cytosol] + H2O [cytosol] + L-Serine [extracellular space] → ADP [cytosol] + H+ [cytosol] + Phosphate [cytosol] + L-Serine [cytosol]. L-serine transport via ABC system, encoded by W289_S348_k141_11_149 or W289_S348_k141_11_150 or W289_S348_k141_4_129 or W289_S348_k141_4_130.
- ATP [cytosol] + H2O [cytosol] + D-Tagaturonate [extracellular space] → ADP [cytosol] + 2 H+ [cytosol] + Phosphate [cytosol] + D-Tagaturonate [cytosol]. TAGabc, no gene assigned.
- ATP [cytosol] + H2O [cytosol] + L-Threonine [extracellular space] → ADP [cytosol] + H+ [cytosol] + Phosphate [cytosol] + L-Threonine [cytosol]. L-threonine transport via ABC system, encoded by W289_S348_k141_11_149 or W289_S348_k141_11_150 or W289_S348_k141_4_129 or W289_S348_k141_4_130.
- ATP [cytosol] + H2O [cytosol] + L-Tryptophan [extracellular space] → ADP [cytosol] + H+ [cytosol] + Phosphate [cytosol] + L-Tryptophan [cytosol]. TRPabc, encoded by W289_S348_k141_11_149 or W289_S348_k141_11_150 or W289_S348_k141_4_129 or W289_S348_k141_4_130.
- ATP [cytosol] + H2O [cytosol] + L-Tyrosine [extracellular space] → ADP [cytosol] + H+ [cytosol] + Phosphate [cytosol] + L-Tyrosine [cytosol]. TYRabc, encoded by W289_S348_k141_11_149 or W289_S348_k141_11_150 or W289_S348_k141_4_129 or W289_S348_k141_4_130.